filtered-Reactions.tbl (DriesClose/Validation-PaRMMoSaHN): glucosinolate biosynthesis from phenylalanine
Organism: an organism or community that the file does not name
7 reactions and 2 genes.

1. L-Cysteine hydrogen-sulfide-lyase (deaminating; pyruvate-forming) (rxn00566_c0), EC 4.4.1.1, 4.2.1.15
   H2O + L-Cysteine => Pyruvate + H+ + NH3 + H2S  (cytosol)
   Genes: BPNJPA_09045 or BPNJPA_14750

2. L-Cystine L-Cysteine-lyase (deaminating) (rxn01735_c0), EC 4.4.1.1, 4.2.1.15
   H2O + L-Cystine <=> Pyruvate + NH3 + Thiocysteine  (cytosol)
   Genes: BPNJPA_09045 or BPNJPA_14750

3. Cystathionine L-homocysteine-lyase (deaminating) (rxn00950_c0), EC 4.4.1.13, 4.4.1.6, 4.4.1.8
   H2O + Cystathionine => Pyruvate + NH3 + Homocysteine  (cytosol)
   Genes: BPNJPA_14750

4. Selenocystathionine L-homocysteine-lyase (deaminating) (rxn03379_c0), EC 4.4.1.13, 4.4.1.6, 4.4.1.8
   H2O + Selenocystathionine => Pyruvate + NH3 + Selenohomocysteine  (cytosol)
   Genes: BPNJPA_14750

5. S-Alkyl-L-cysteine alkylthiol-lyase (deaminating) (rxn06282_c0), EC 4.4.1.13, 4.4.1.6, 4.4.1.8
   H+ + H2O + S-Alkyl-L-cysteine => Pyruvate + NH3 + Alkyl thiol  (cytosol)
   Genes: BPNJPA_14750

6. RS-CH2-CH(NH3+)COO- thiol-lyase (deaminating) (rxn06404_c0), EC 4.4.1.13, 4.4.1.6, 4.4.1.8
   H+ + H2O + S-Aryl-L-cysteine => Pyruvate + NH3 + RSH  (cytosol)
   Genes: BPNJPA_14750

7. L-cystathionine L-homocysteine-lyase (deaminating; pyruvate-forming) (rxn15166_c0), EC 4.4.1.13, 4.4.1.6, 4.4.1.8
   H2O + (2R)-2-azaniumyl-4-{[(2R)-2-azaniumyl-2-carboxylatoethyl]sulfanyl}butanoate => Pyruvate + NH3 + Homocysteine  (cytosol)
   Genes: BPNJPA_14750